Peptidoglycan biosynthesis in Veillonella dispar
Subsystem of 39778.224 (emmamglass/Bacterial_Pathogens_GENRE_Database), a genome-scale metabolic model of Veillonella dispar. It holds 7 reactions and 15 genes.
The model file names no subsystems; reactions are grouped by the subsystem or pathway that their identifiers have in BiGG, VMH, KEGG or MetaCyc, so a group may be only a fragment of its pathway.
The model names genes by KEGG entries, such as ccb:Clocel_0371. These are probably homologs, not this organism's own genes.

1. [Poly-N-Acetyl-D-Glucosaminyl-(1->4)-(N-Acetyl-D-Muramoylpentapeptide)]-Diphosphoundecaprenol:[N-Acetyl-D-Glucosaminyl-(1->4)-N-Acetyl-D-Muramoylpentapeptide]-Diphosphoundecaprenol Polysaccharidetransferase (rxn06718_c), EC 2.4.1.129
   Bactoprenyl diphosphate → Undecaprenyl-diphospho-N-acetylmuramoyl--N-acetylglucosamine-L-ala-D-glu-meso-2-6-diaminopimeloyl-D-ala-D-ala  (cytosol)
   Genes: ccb:Clocel_0371 or spoa:EQM13_12500 or avr:B565_0656 or nja:NSJP_0442

2. Udp-N-Acetyl-D-Glucosamine:Undecaprenyl-Diphospho-N-Acetylmuramoyl-L-Alanyl-Gamma-D-Glutamyl-Meso-2,6-Diaminopimeloyl-D-Alanyl-D-Alanine 4-Beta-N-Acetylglucosaminlytransferase (rxn03408_c), EC 2.4.1.227
   Undecaprenyl-diphospho-N-acetylmuramoyl-L-alanyl-D-glutamyl-meso-2-6-diaminopimeloyl-D-alanyl-D-alanine + UDP-N-acetylglucosamine ⇌ Undecaprenyl-diphospho-N-acetylmuramoyl--N-acetylglucosamine-L-ala-D-glu-meso-2-6-diaminopimeloyl-D-ala-D-ala + UDP  (cytosol)
   Genes: vdn:NCTC11831_00780 or lxy:O159_16300

3. Undecaprenyl-diphosphate phosphohydrolase (rxn03901_c), EC 3.6.1.27
   Bactoprenyl diphosphate + H2O → Undecaprenylphosphate + Phosphate + 2 H+  (cytosol)
   Genes: dpn:BCB69_03360 or med:MELS_0130 or clb:Clo1100_3937

4. Udpmurac(Oyl-L-Ala-D-Gamma-Glu-L-Lys-D-Ala-D-Ala):Undecaprenyl-Phosphate Phospho-N-Acetylmuramoyl-Pentapeptide-Transferase (rxn03903_c), EC 2.7.8.13
   UDPMurAc(oyl-L-Ala-D-gamma-Glu-L-Lys-D-Ala-D-Ala) + Undecaprenylphosphate ⇌ MurAc(oyl-L-Ala-D-gamma-Glu-L-Lys-D-Ala-D-Ala)-diphospho- undecaprenol + UMP  (cytosol)
   Genes: vdn:NCTC11831_00778

5. Udp-N-Acetylmuramoyl-L-Alanyl-Gamma-D-Glutamyl-Meso-2,6-Diaminopimeloyl-D-Alanyl-D-Alanine:Undecaprenyl-Phosphate Phospho-N-Acetylmuramoyl-Pentapeptide-Transferase (rxn03904_c), EC 2.7.8.13
   Undecaprenylphosphate + UDP-N-acetylmuramoyl-L-alanyl-D-glutamyl-6-carboxy-L-lysyl-D-alanyl- D-alanine ⇌ UMP + Undecaprenyl-diphospho-N-acetylmuramoyl-L-alanyl-D-glutamyl-meso-2-6-diaminopimeloyl-D-alanyl-D-alanine  (cytosol)
   Genes: vdn:NCTC11831_00778

6. Udp-N-Acetyl-D-Glucosamine:N-Acetyl-Alpha-D-Muramyl(Oyl-L-Ala-Gamma-D-Glu-L-Lys-D-Ala-D-Ala)-Diphosphoundecaprenol 4-Beta-N-Acetylglucosaminlytransferase (rxn03933_c), EC 2.4.1.227
   MurAc(oyl-L-Ala-D-gamma-Glu-L-Lys-D-Ala-D-Ala)-diphospho- undecaprenol + UDP-N-acetylglucosamine ⇌ Undecaprenyl-diphospho-N-acetylmuramoyl-(N-acetylglucosamine)-L-alanyl-gamma-D-glutamyl-L-lysyl-D-alanyl-D-alanine + UDP  (cytosol)
   Genes: vdn:NCTC11831_00780 or lxy:O159_16300

7. Udp-N-Acetylmuramoyl-L-Alanyl-D-Glutamyl-L-Lysine:Alanyl-D-Alanine Ligase (Adp-Forming) (rxn03140_c), EC 6.3.2.10
   UDP-N-acetylmuramoyl-L-alanyl-D-glutamyl-L-lysine + ATP + Ala-Ala ⇌ UDP-N-acetylmuramoyl-L-alanyl-D-glutamyl-L-lysyl-D-alanyl-D-alanine + ADP + Phosphate + H+  (cytosol)
   Genes: dsf:UWK_01734 or vdn:NCTC11831_00777 or hmo:HM1_1592 or net:Neut_0908 or halk:CUU95_12670